Valine, leucine, and isoleucine metabolism in an organism or community that the file does not name
Subsystem of GCF_000311745_Av (hariszaf/metabolic_toy_model), a genome-scale metabolic model of an organism or community that the file does not name. It holds 8 reactions and 4 genes.
The model file names no subsystems; reactions are grouped by the subsystem or pathway that their identifiers have in BiGG, VMH, KEGG or MetaCyc, so a group may be only a fragment of its pathway.

- 3-Carboxy-2-hydroxy-4-methylpentanoate + NAD+ => 3-Carboxy-4-methyl-2-oxopentanoate + H+ + NADH in the cytosol. 3-isopropylmalate dehydrogenase (EC 1.1.1.85), encoded by NZ_HE978532_1_336. Rhea 10892, 10893; KEGG R04426; MetaNetX MNXR100878.
- 3-Carboxy-4-methyl-2-oxopentanoate + H+ => 4-Methyl-2-oxopentanoate + CO2 in the cytosol. 2-Oxo-4-methyl-3-carboxypentanoate decarboxylation (EC 1.1.1.85), encoded by NZ_HE978532_1_336 (can also be spontaneous). Rhea 25078, 25079; KEGG R01652; MetaNetX MNXR102180.
- 3-Carboxy-2-hydroxy-4-methylpentanoate <=> 2-Isopropylmaleate + H2O in the cytosol. 3-isopropylmalate dehydratase (EC 4.2.1.33), no gene assigned. Rhea 10676, 10677; KEGG R04001; MetaNetX MNXR100827.
- 2-Isopropylmaleate + H2O <=> 3-Carboxy-3-hydroxy-4-methylpentanoate in the cytosol. 2-isopropylmalate hydratase (EC 4.2.1.33), no gene assigned. Rhea 16293, 16294; KEGG R03968; MetaNetX MNXR100826.
- 3-Methyl-2-oxobutanoate + Acetyl-CoA + H2O => 3-Carboxy-3-hydroxy-4-methylpentanoate + CoA + H+ in the cytosol. 2-isopropylmalate synthase (EC 2.3.3.13), no gene assigned. Rhea 21524, 21525; KEGG R01213; MetaNetX MNXR100879.
- FAD + 2-methylbutanoyl-CoA => Trans-2-Methylbut-2-enoyl-CoA + FADH2 + 4 H+ in the cytosol. MB2CFO, encoded by NZ_HE978531_1_916.
- L-Threonine => 2-Oxobutanoate + Ammonium in the cytosol. L-threonine deaminase (EC 4.3.1.19), encoded by NZ_HE978532_1_451. Rhea 22108, 22109; KEGG R00996; MetaNetX MNXR104714.
- 3-Methyl-2-oxobutanoate + L-Alanine <=> Pyruvate + L-Valine in the cytosol. Valine-pyruvate aminotransferase (EC 2.6.1.66), encoded by NZ_HE978531_1_830. Rhea 22912, 22913; KEGG R01215; MetaNetX MNXR105217.